Result_A_niger_iMA871 (ankueken/SCC): Rhamnose metabolism
Organism: an organism or community that the file does not name
3 reactions.

reaction | equation | compartment | EC | gene rule | PMID
192: L-Rhamnose isomerase | L-Rhamnose <=> L-rhamnulose | several | - | - | -
193: L-Rhamnulose kinase | L-rhamnulose + ATP <=> L-rhamnulose 1-phosphate + ADP | several | - | - | -
194: Rhamnulose phosphate aldolase | L-rhamnulose 1-phosphate <=> D-Lactaldehyde + Glycerone phosphate | several | - | - | -